One subsystem of filtered-Reactions.tbl (DriesClose/Validation-PaRMMoSaHN), a genome-scale metabolic model of an organism or community that the file does not name: 7 reactions and 9 genes.

1. L-Aspartate-4-semialdehyde:NADP+ oxidoreductase (phosphorylating), EC 1.2.1.11
   Phosphate + NADP + L-Aspartate4-semialdehyde ⇌ H+ + NADPH + 4-Phospho-L-aspartate  (cytosol)
   Genes: BCPNCO_00135 or BCPNCO_03090

2. L-Aspartate-4-semialdehyde hydro-lyase (adding pyruvate and cyclizing), EC 4.3.3.7, 4.2.1.52
   Pyruvate + L-Aspartate4-semialdehyde → H2O + H+ + (2S,4S)-4-Hydroxy-2,3,4,5-tetrahydrodipicolinate  (cytosol)
   Genes: BCPNCO_12175 or BCPNCO_18405

3. 2,3,4,5-Tetrahydrodipicolinate:NAD+ oxidoreductase, EC 1.17.1.8, 1.3.1.26
   H+ + NADH + (2S,4S)-4-Hydroxy-2,3,4,5-tetrahydrodipicolinate → H2O + NAD + tetrahydrodipicolinate  (cytosol)
   Genes: BCPNCO_12180

4. 2,3,4,5-Tetrahydrodipicolinate:NADP+ oxidoreductase, EC 1.17.1.8, 1.3.1.26
   H+ + NADPH + (2S,4S)-4-Hydroxy-2,3,4,5-tetrahydrodipicolinate → H2O + NADP + tetrahydrodipicolinate  (cytosol)
   Genes: BCPNCO_12180

5. LL-2,6-Diaminoheptanedioate 2-epimerase, EC 5.1.1.7
   LL-2,6-Diaminopimelate ⇌ meso-2,6-Diaminopimelate  (cytosol)
   Genes: BCPNCO_13450

6. meso-2,6-diaminoheptanedioate carboxy-lyase (L-lysine-forming), EC 4.1.1.20
   H+ + meso-2,6-Diaminopimelate → CO2 + L-Lysine  (cytosol)
   Genes: BCPNCO_03280

7. N-Succinyl-L-2,6-diaminoheptanedioate:2-oxoglutarate amino-transferase, EC 2.6.1.17
   2-Oxoglutarate + N-Succinyl-L-2,6-diaminopimelate ⇌ L-Glutamate + N-Succinyl-L-2-amino-6-oxopimelate  (cytosol)
   Genes: BCPNCO_02075 or BCPNCO_12225

Genes: BCPNCO_03280, BCPNCO_00135, BCPNCO_03090, BCPNCO_12175, BCPNCO_18405, BCPNCO_13450, BCPNCO_12180, BCPNCO_02075, BCPNCO_12225

Subsystem: L-lysine biosynthesis I